Pentose phosphate pathway in Anabaena sp. PCC 7108
Subsystem of Anabaena_sp__PCC_7108_net_KBase_model (jackmeersman/ComputationalBiologyResearch), a genome-scale metabolic model of Anabaena sp. PCC 7108. It holds 17 reactions and 19 genes.
The model file names no subsystems; reactions are grouped by the subsystem or pathway that their identifiers have in BiGG, VMH, KEGG or MetaCyc, so a group may be only a fragment of its pathway.

1. beta-D-Glucose:NAD+ 1-oxoreductase, EC 1.1.1.118, 1.1.1.47
   NAD + beta-D-Glucose ⇌ NADH + H+ + Gluconolactone  (cytosol_0)
   Genes: ((kb|g.32082.CDS.961)) or ((kb|g.32082.CDS.961))

2. beta-D-Glucose:NADP+ 1-oxoreductase, EC 1.1.1.119, 1.1.1.47
   NADP + beta-D-Glucose ⇌ NADPH + H+ + Gluconolactone  (cytosol_0)
   Genes: ((kb|g.32082.CDS.961)) or ((kb|g.32082.CDS.961))

3. D-Glucono-1,5-lactone lactonohydrolase, EC 3.1.1.17
   H2O + Gluconolactone → H+ + GLCN  (cytosol_0)
   Genes: kb|g.32082.CDS.1667

4. 2 dehydro 3 deoxy D gluconate 6 phosphate D glyceraldehyde 3 phosphate lyase, EC 4.1.2.-, 4.1.2.14
   2-Keto-3-deoxy-6-phosphogluconate ⇌ Pyruvate + Glyceraldehyde3-phosphate  (cytosol_0)
   Genes: (kb|g.32082.CDS.525) and (kb|g.32082.CDS.525)

5. sedoheptulose 7 phosphate D glyceraldehyde 3 phosphate glyceronetransferase, EC 2.2.1.2
   Glyceraldehyde3-phosphate + Sedoheptulose7-phosphate ⇌ D-fructose-6-phosphate + D-Erythrose4-phosphate  (cytosol_0)
   Genes: kb|g.32082.CDS.880 or kb|g.32082.CDS.1887

6. 2 deoxy D ribose 5 phosphate acetaldehyde lyase D glyceraldehyde 3 phosphate forming, EC 4.1.2.4
   deoxyribose-5-phosphate ⇌ Acetaldehyde + Glyceraldehyde3-phosphate  (cytosol_0)
   Genes: kb|g.32082.CDS.4574

7. Sedoheptulose 7 phosphate D glyceraldehyde 3 phosphate glycolaldehyde transferase, EC 2.2.1.1
   Glyceraldehyde3-phosphate + Sedoheptulose7-phosphate ⇌ ribose-5-phosphate + D-Xylulose5-phosphate  (cytosol_0)
   Genes: kb|g.32082.CDS.1635 or kb|g.32082.CDS.4507

8. D ribose 5 phosphate aldose ketose isomerase, EC 5.3.1.6
   ribose-5-phosphate ⇌ D-Ribulose5-phosphate  (cytosol_0)
   Genes: kb|g.32082.CDS.4285

9. D-Ribulose-5-phosphate 3-epimerase, EC 5.1.3.1
   D-Ribulose5-phosphate ⇌ D-Xylulose5-phosphate  (cytosol_0)
   Genes: ((kb|g.32082.CDS.2551)) or ((kb|g.32082.CDS.344))

10. D Xylulose 5 phosphate D glyceraldehyde 3 phosphate lyase adding phosphate acetyl phosphate forming, EC 4.1.2.22, 4.1.2.9
   Phosphate + D-Xylulose5-phosphate → H2O + Glyceraldehyde3-phosphate + Acetylphosphate  (cytosol_0)
   Genes: kb|g.32082.CDS.1322

11. ATP:D-ribose 5-phosphotransferase, EC 2.7.1.15
   ATP + D-Ribose ⇌ ADP + H+ + ribose-5-phosphate  (cytosol_0)
   Genes: kb|g.32082.CDS.4620 or kb|g.32082.CDS.1686

12. ATP D ribose 5 phosphate diphosphotransferase, EC 2.7.6.1
   ATP + ribose-5-phosphate ⇌ AMP + H+ + PRPP  (cytosol_0)
   Genes: kb|g.32082.CDS.5378

13. D-Ribose 1,5-phosphomutase, EC 5.4.2.2, 5.4.2.7
   Ribose 1-phosphate ⇌ ribose-5-phosphate  (cytosol_0)
   Genes: kb|g.32082.CDS.2460

14. Deoxyribokinase, EC 2.7.1.15
   ADP + H+ + deoxyribose-5-phosphate ⇌ ATP + Thyminose  (cytosol_0)
   Genes: kb|g.32082.CDS.1686 or kb|g.32082.CDS.4620

15. beta-D-Glucose-6-phosphate:NADP+ 1-oxoreductase, EC 1.1.1.49
   NADP + beta-D-Glucose 6-phosphate ⇌ NADPH + H+ + 6-phospho-D-glucono-1-5-lactone  (cytosol_0)
   Genes: kb|g.32082.CDS.53

16. 6-Phospho-D-glucono-1,5-lactone lactonohydrolase, EC 3.1.1.31
   H2O + 6-phospho-D-glucono-1-5-lactone → H+ + 6-Phospho-D-gluconate  (cytosol_0)
   Genes: kb|g.32082.CDS.2891

17. 6-Phospho-D-gluconate:NADP+ 2-oxidoreductase (decarboxylating), EC 1.1.1.351, 1.1.1.44
   NADP + 6-Phospho-D-gluconate → NADPH + CO2 + D-Ribulose5-phosphate  (cytosol_0)
   Genes: kb|g.32082.CDS.3978

Genes: kb|g.32082.CDS.961, kb|g.32082.CDS.525, kb|g.32082.CDS.4285, kb|g.32082.CDS.4620, kb|g.32082.CDS.1686, kb|g.32082.CDS.2551, kb|g.32082.CDS.344, kb|g.32082.CDS.2891, kb|g.32082.CDS.880, kb|g.32082.CDS.1887, kb|g.32082.CDS.4574, kb|g.32082.CDS.5378, kb|g.32082.CDS.3978, kb|g.32082.CDS.1322, kb|g.32082.CDS.1635, kb|g.32082.CDS.4507, kb|g.32082.CDS.53, kb|g.32082.CDS.1667, kb|g.32082.CDS.2460